Glutathione metabolism in Eubacterium limosum KIST612
Subsystem of AGORA 1.03 Eubacterium limosum KIST612, a genome-scale metabolic model of Eubacterium limosum KIST612. It holds 4 reactions and 5 genes.

1. Alanyl Aminopeptidase (Cys-Gly), EC 3.4.11.1, 3.4.11.2, 3.4.11.23
   L-cysteinylglycine + H2O -> L-cysteine + Glycine  (cytosol)
   Genes: (g.3647.peg.1056 or g.3647.peg.3268) or g.3647.peg.2591

2. Gamma-Glutamylcysteine Synthetase, EC 6.3.2.2
   ATP + L-cysteine + L-glutamate(1-) -> ADP + gamma-L-Glutamyl-L-cysteine + H+ + phosphate  (cytosol)
   Genes: g.3647.peg.3499

3. Glutathione Synthetase, EC 6.3.2.3
   ATP + gamma-L-Glutamyl-L-cysteine + Glycine -> ADP + Reduced glutathione + H+ + phosphate  (cytosol)
   Genes: g.3647.peg.3499

4. Glutathione Peroxidase
   2 Reduced glutathione + Hydrogen peroxide -> Oxidized glutathione + 2 H2O  (cytosol)
   Genes: g.3647.peg.4158 or g.3647.peg.4158

Genes: g.3647.peg.1056, g.3647.peg.3268, g.3647.peg.2591, g.3647.peg.3499, g.3647.peg.4158